nucleoside and nucleotide degradation (archaea) in an organism or community that the file does not name
Subsystem of bsubtilis (hollowjellyfish0405/GEM-Analysis-gapseq-AlphaGEM-Zebrafish), a genome-scale metabolic model of an organism or community that the file does not name. It holds 13 reactions and 4 genes.

1. Adenosine:phosphate alpha-D-ribosyltransferase (rxn01138_c0), EC 2.4.2.1
   Phosphate + Adenosine <-> Adenine + Ribose 1-phosphate  (cytosol)
   Genes: sp_O31726_O31726 or sp_O34925_O34925 or sp_P46354_P46354

2. Deoxyadenosine:orthophosphate ribosyltransferase (rxn01859_c0), EC 2.4.2.1
   Phosphate + Deoxyadenosine <-> Adenine + deoxyribose-1-phosphate  (cytosol)
   Genes: sp_O31726_O31726 or sp_O34925_O34925 or sp_P46354_P46354

3. Deoxyguanosine:orthophosphate ribosyltransferase (rxn01446_c0), EC 2.4.2.2, 2.4.2.4
   Phosphate + Deoxyguanosine <-> Guanine + deoxyribose-1-phosphate  (cytosol)
   Genes: sp_O31726_O31726 or sp_O34925_O34925 or sp_P39142_P39142 or sp_P46354_P46354

4. guanosine:phosphate alpha-D-ribosyltransferase (rxn01548_c0), EC 2.4.2.1
   Phosphate + Guanosine <-> Ribose 1-phosphate + Guanine  (cytosol)
   Genes: sp_O31726_O31726 or sp_O34925_O34925 or sp_P46354_P46354

5. inosine:phosphate alpha-D-ribosyltransferase (rxn01358_c0), EC 2.4.2.1
   Phosphate + Inosine <-> Ribose 1-phosphate + HYXN  (cytosol)
   Genes: sp_O31726_O31726 or sp_O34925_O34925 or sp_P46354_P46354

6. Deoxyinosine:orthophosphate ribosyltransferase (rxn01985_c0), EC 2.4.2.2, 2.4.2.4
   Phosphate + Deoxyinosine <-> HYXN + deoxyribose-1-phosphate  (cytosol)
   Genes: sp_O31726_O31726 or sp_O34925_O34925 or sp_P39142_P39142 or sp_P46354_P46354

7. deoxyuridine:orthophosphate 2-deoxy-D-ribosyltransferase (rxn01799_c0), EC 2.4.2.2, 2.4.2.4
   Phosphate + Deoxyuridine <-> Uracil + deoxyribose-1-phosphate  (cytosol)
   Genes: sp_O31726_O31726 or sp_O34925_O34925 or sp_P39142_P39142 or sp_P46354_P46354

8. Uridine:phosphate alpha-D-ribosyltransferase (rxn01366_c0), EC 2.4.2.2, 2.4.2.3
   Phosphate + Uridine <-> Uracil + Ribose 1-phosphate  (cytosol)
   Genes: sp_P39142_P39142

9. purine-nucleoside:phosphate ribosyltransferase (rxn01684_c0), EC 2.4.2.1
   Phosphate + Nebularine <-> Ribose 1-phosphate + Purine  (cytosol)
   Genes: sp_O31726_O31726 or sp_O34925_O34925 or sp_P46354_P46354

10. 5-fluorouridine:phosphate alpha-D-ribosyltransferase (rxn11757_c0), EC 2.4.2.2, 2.4.2.3
   Ribose 1-phosphate + 5-FU <-> Phosphate + 5-Fluorouridine  (cytosol)
   Genes: sp_P39142_P39142

11. N-Ribosylnicotinamide:orthophosphate ribosyltransferase (rxn01646_c0), EC 2.4.2.1
   Phosphate + N-Ribosylnicotinamide -> H+ + Nicotinamide + Ribose 1-phosphate  (cytosol)
   Genes: sp_O31726_O31726 or sp_O34925_O34925 or sp_P46354_P46354

12. Nicotinate D-ribonucleoside:orthophosphate ribosyltransferase (rxn01647_c0), EC 2.4.2.1
   Phosphate + Nicotinate D-ribonucleoside -> H+ + Ribose 1-phosphate + Niacin  (cytosol)
   Genes: sp_O31726_O31726 or sp_O34925_O34925 or sp_P46354_P46354

13. Xanthosine:orthophosphate ribosyltransferase (rxn01649_c0), EC 2.4.2.1
   Phosphate + Xanthosine -> Ribose 1-phosphate + XAN  (cytosol)
   Genes: sp_O31726_O31726 or sp_O34925_O34925 or sp_P46354_P46354

Genes: sp_O31726_O31726, sp_O34925_O34925, sp_P46354_P46354, sp_P39142_P39142